Terpenoid backbone biosynthesis in Amylolactobacillus amylophilus DSM 20533 = JCM 1125
Subsystem of Lactobacillus amylophilus DSM 20533 = JCM 1125 (Tjmoutinho/Lactobacillus), a genome-scale metabolic model of Amylolactobacillus amylophilus DSM 20533 = JCM 1125. It holds 9 reactions and 8 genes.
The model file names no subsystems; reactions are grouped by the subsystem or pathway that their identifiers have in BiGG, VMH, KEGG or MetaCyc, so a group may be only a fragment of its pathway.

1. ATP:(R)-mevalonate 5-phosphotransferase (rxn01607_c), EC 2.7.1.36
   ATP + Mevalonic acid <-> ADP + H+ + 5-phosphomevalonate  (cytosol)
   Genes: 1423721_._4_._peg_._657

2. ATP:(R)-5-phosphomevalonate phosphotransferase (rxn02322_c), EC 2.7.4.2
   ATP + H+ + 5-phosphomevalonate <-> ADP + 5-diphosphomevalonate  (cytosol)
   Genes: 1423721_._4_._peg_._659

3. ATP:(R)-5-diphosphomevalonate carboxy-lyase (adding ATP; isopentenyl-diphosphate-forming) (rxn00829_c), EC 4.1.1.33
   ATP + 5-diphosphomevalonate -> ADP + Phosphate + CO2 + Isopentenyldiphosphate  (cytosol)
   Genes: 1423721_._4_._peg_._658

4. trans,trans-Farnesyl-diphosphate:isopentenyl-diphosphate farnesyltranstransferase (rxn01486_c), EC 2.5.1.29
   Isopentenyldiphosphate + Farnesyldiphosphate -> PPi + H+ + Geranylgeranyl diphosphate  (cytosol)
   Genes: 1423721_._4_._peg_._931

5. Isopentenyl-diphosphate delta3-delta2-isomerase (rxn00830_c), EC 5.3.3.2
   Isopentenyldiphosphate <-> DMAPP  (cytosol)
   Genes: 1423721_._4_._peg_._660

6. Dimethylallyl-diphosphate:isopentenyl-diphosphate (rxn01213_c), EC 2.5.1.1
   Isopentenyldiphosphate + DMAPP -> PPi + H+ + Geranyldiphosphate  (cytosol)
   Genes: 1423721_._4_._peg_._815

7. Geranyl-diphosphate:isopentenyl-diphosphate geranyltrans-transferase (rxn01466_c), EC 2.5.1.10
   Isopentenyldiphosphate + Geranyldiphosphate -> PPi + H+ + Farnesyldiphosphate  (cytosol)
   Genes: 1423721_._4_._peg_._815 or 1423721_._4_._peg_._815

8. Undecaprenyl diphosphate synthase (rxn09345_c), EC 2.5.1.31
   8 Isopentenyldiphosphate + Farnesyldiphosphate <-> 8 PPi + 8 H+ + Bactoprenyl diphosphate  (cytosol)
   Genes: 1423721_._4_._peg_._743

9. (R)-Mevalonate:NAD+ oxidoreductase (CoA-acetylating) (rxn01500_c), EC 1.1.1.88
   2 NAD + CoA + Mevalonic acid <-> 2 NADH + 2 H+ + HMG-CoA  (cytosol)
   Genes: 1423721_._4_._peg_._296

Genes: 1423721_._4_._peg_._931, 1423721_._4_._peg_._660, 1423721_._4_._peg_._658, 1423721_._4_._peg_._657, 1423721_._4_._peg_._296, 1423721_._4_._peg_._815, 1423721_._4_._peg_._659, 1423721_._4_._peg_._743